Geraniol degradation in Bacteroides cellulosilyticus (metagenomic species pangenome msp_0003)
Subsystem of Gut microbiome atlas model msp_0003, a genome-scale metabolic model of Bacteroides cellulosilyticus (metagenomic species pangenome msp_0003). It holds 4 reactions.
The model file names no subsystems; reactions are grouped by the subsystem or pathway that their identifiers have in BiGG, VMH, KEGG or MetaCyc, so a group may be only a fragment of its pathway.

reaction | equation | compartment | EC | gene rule | PMID
rxn07876 | H2O + NAD + (R)-(+)-Citronellal => NADH + 2 H+ + Citronellate | cytosol | 1.2.1.- | - | -
rxn07879: 3-hydroxy-3-(4-methylpent-3-en-1-yl)glutaryl-CoA acetate-lyase | 3-Hydroxy-3-(4-methylpent-3-en-1-yl)glutaryl-CoA <=> Acetate + 7-Methyl-3-oxo-6-octenoyl-CoA | cytosol | 4.1.99.-, 4.1.3.26 | - | -
rxn07882: 3-hydroxy-5-methylhex-4-enoyl-CoA hydro-lyase | H2O + (2E)-5-Methylhexa-2,4-dienoyl-CoA => 3-Hydroxy-5-methylhex-4-enoyl-CoA | cytosol | 4.2.1.17 | - | -
rxn07885 | H2O + NAD + (S)-(-)-Citronellal => NADH + 2 H+ + Citronellate | cytosol | 1.2.1.- | - | -